One subsystem of 1127122.3 (emmamglass/PATHGENN), a genome-scale metabolic model of Helicobacter pylori XZ274: 16 reactions and 12 genes.
The model file names no subsystems; reactions are grouped by the subsystem or pathway that their identifiers have in BiGG, VMH, KEGG or MetaCyc, so a group may be only a fragment of its pathway.
The model names genes by KEGG entries, such as hey:MWE_0407. These are probably homologs, not this organism's own genes.

1. UDP-2,4-bis(acetamido)-2,4,6-trideoxy-beta-L-altropyranose hydrolase, EC 3.6.1.57
   UDP-2,4-bis(acetamido)-2,4,6-trideoxy-beta-L-altropyranose + H2O <=> 2,4-Bis(acetamido)-2,4,6-trideoxy-beta-L-altropyranose + UDP  (cytosol)
   Genes: hey:MWE_0407

2. phosphoenolpyruvate:2,4-bis(acetylamino)-2,4,6-trideoxy-beta-L-altropyranose transferase (phosphate-hydrolysing, 2,7-acetylamino-transfering, 2-carboxy-2-oxoethyl-forming), EC 2.5.1.97
   Phosphoenolpyruvate + H2O + 2,4-Bis(acetamido)-2,4,6-trideoxy-beta-L-altropyranose => 5,7-Bis(acetylamino)-3,5,7,9-tetradeoxy-L-glycero-alpha-L-manno-2-nonulopyranosonic acid + Phosphate  (cytosol)
   Genes: hey:MWE_0252

3. CTP:pseudaminate cytidylyltransferase, EC 2.7.7.81
   CTP + 5,7-Bis(acetylamino)-3,5,7,9-tetradeoxy-L-glycero-alpha-L-manno-2-nonulopyranosonic acid => CMP-5,7-diacetamido-3,5,7,9-tetradeoxy-L-glycero-alpha-L-manno-non-2-ulopyranosonate + PPi + H+  (cytosol)
   Genes: hey:MWE_0406

4. CTP:N-acetylneuraminate cytidylyltransferase, EC 2.7.7.43
   5-acetamido-3,5-dideoxy-D-glycero-beta-D-galacto-non-2-ulopyranosonate + CTP => CMP-N-acetylneuraminate + PPi + H+  (cytosol)
   Genes: cji:CJSA_1085

5. Ctp:N-Glycoloylneuraminate Cytidylyltransferase, EC 2.7.7.43
   NeuNGc + CTP => CMP-NeuNGc + PPi + H+  (cytosol)
   Genes: cji:CJSA_1085

6. Phosphoglucosamine Mutase, EC 5.4.2.10
   D-Glucosamine phosphate <=> D-Glucosamine1-phosphate  (cytosol)
   Genes: hey:MWE_0114

7. Glucosamine-1-Phosphate N-Acetyltransferase, EC 2.3.1.157
   D-Glucosamine1-phosphate + Acetyl-CoA => CoA + H+ + N-Acetyl-D-glucosamine1-phosphate  (cytosol)
   Genes: hey:MWE_0825

8. Udp-N-Acetylglucosamine Diphosphorylase, EC 2.7.7.23
   UTP + N-Acetyl-D-glucosamine1-phosphate <=> PPi + UDP-N-acetylglucosamine  (cytosol)
   Genes: hey:MWE_0825

9. Udp-N-Acetylglucosamine Hydro-Lyase (Inverting; Udp-2-Acetamido-2,6-Dideoxy-Beta-L-Arabino-Hexos-4-Ulose-Forming), EC 4.2.1.115
   UDP-N-acetylglucosamine => UDP-2-acetamido-2,6-dideoxy-beta-L-arabino-4-hexulose + H2O  (cytosol)
   Genes: hpyd:HPOKI128_04045

10. Udp-4-Amino-4,6-Dideoxy-N-Acetyl-Beta-L-Altrosamine:2-Oxoglutarate Aminotransferase, EC 2.6.1.92
   UDP-2-acetamido-4-amino-2,4,6-trideoxy-beta-L-altrose + 2-Oxoglutarate <=> L-Glutamate + UDP-2-acetamido-2,6-dideoxy-beta-L-arabino-4-hexulose  (cytosol)
   Genes: hey:MWE_1267

11. Phosphoenolpyruvate:Udp-N-Acetyl-D-Glucosamine 1-Carboxyvinyl-Transferase, EC 2.5.1.7
   UDP-N-acetylglucosamine + Phosphoenolpyruvate => UDP-N-acetylglucosamine enolpyruvate + Phosphate  (cytosol)
   Genes: hey:MWE_0860

12. UDP-N-acetylmuramate:NADP+ oxidoreductase, EC 1.1.1.158, 1.3.1.98
   NADP + UDP-MurNAc <=> UDP-N-acetylglucosamine enolpyruvate + NADPH + H+  (cytosol)
   Genes: hey:MWE_1595

13. UDP-N-acetylmuramate:NADP+ oxidoreductase, EC 1.1.1.158, 1.3.1.98
   UDP-MurNAc + NAD <=> NADH + H+ + UDP-N-acetylglucosamine enolpyruvate  (cytosol)
   Genes: hey:MWE_1595

14. chitobiose N-acetylglucosaminohydrolase, EC 3.2.1.52
   Chitobiose + H2O <=> 2 N-Acetyl-beta-D-glucosamine  (cytosol)
   Genes: gdj:Gdia_1396

15. CDP-4-dehydro-3,6-dideoxy-D-glucose:NAD+ 3-oxydoreductase, EC 1.17.1.1
   CDP-4-dehydro-3,6-dideoxy-D-glucose + H2O + NAD <=> CDP-4-dehydro-6-deoxy-D-glucose + NADH + H+  (cytosol)
   Genes: app:CAP2UW1_1324

16. CDP-4-dehydro-3,6-dideoxy-D-glucose:NADP+ 3-oxydoreductase, EC 1.17.1.1
   H2O + NADP + CDP-4-dehydro-3,6-dideoxy-D-glucose <=> NADPH + H+ + CDP-4-dehydro-6-deoxy-D-glucose  (cytosol)
   Genes: app:CAP2UW1_1324

Subsystem: Amino sugar and nucleotide sugar metabolism